ethanol degradation IV in an organism or community that the file does not name
Subsystem of filtered-Reactions.tbl (DriesClose/Validation-PaRMMoSaHN), a genome-scale metabolic model of an organism or community that the file does not name. It holds 27 reactions and 1 gene.

reaction | equation | compartment | EC | gene rule | PMID
2,5-dioxopentanoate:NADP+ 5-oxidoreductase | H2O + NADP + 2,5-Dioxopentanoate <-> 2 H+ + 2-Oxoglutarate + NADPH | cytosol | 1.2.1.3, 1.1.1.70 | MAHDIM_12250 | -
Acetaldehyde:NAD+ oxidoreductase | H2O + NAD + Acetaldehyde -> 2 H+ + NADH + Acetate | cytosol | 1.2.1.3, 1.1.1.70 | MAHDIM_12250 | -
Acetate:CoA ligase (AMP-forming) | ATP + CoA + Acetate -> PPi + H+ + AMP + Acetyl-CoA | cytosol | 6.2.1.1 | - | -
ATP:acetate adenylyltransferase | ATP + Acetate -> PPi + Acetyl adenylate | cytosol | 6.2.1.1 | - | -
acetyl adenylate:CoA acetyltransferase | CoA + Acetyl adenylate -> H+ + AMP + Acetyl-CoA | cytosol | 6.2.1.1 | - | -
3-aminopropanal:NAD+ oxidoreductase | 2 H+ + NADH + beta-Alanine <-> H2O + NAD + 3-Aminopropanal | cytosol | 1.2.1.3, 1.1.1.70 | MAHDIM_12250 | -
D-Glyceraldehyde:NAD+ oxidoreductase | H2O + NAD + D-Glyceraldehyde -> 2 H+ + NADH + Glycerate | cytosol | 1.2.1.3, 1.1.1.70 | MAHDIM_12250 | -
4-Aminobutyraldehyde:NAD+ oxidoreductase | H2O + NADP + 4-Aminobutanal -> 2 H+ + NADPH + GABA | cytosol | 1.2.1.3, 1.1.1.70 | MAHDIM_12250 | -
4-aminobutanal:NAD+ 1-oxidoreductase | H2O + NAD + 4-Aminobutanal -> 2 H+ + NADH + GABA | cytosol | 1.2.1.3, 1.1.1.70 | MAHDIM_12250 | -
Indole-3-acetaldehyde:NAD+ oxidoreductase | H2O + NAD + Indoleacetaldehyde <-> 2 H+ + NADH + Indoleacetate | cytosol | 1.2.1.3, 1.1.1.70 | MAHDIM_12250 | -
2-Propyn-1-al:NAD+ oxidoreductase | H2O + NAD + 2-Propyn-1-al <-> 2 H+ + NADH + Propynoate | cytosol | 1.2.1.3, 1.1.1.70 | MAHDIM_12250 | -
D-Glucuronolactone:NAD+ oxidoreductase | 2 H2O + NAD + Glucurone -> 3 H+ + NADH + D-Glucarate | cytosol | 1.2.1.3, 1.1.1.70 | MAHDIM_12250 | -
4-Trimethylammoniobutanal:NAD+ 1-oxidoreductase | H2O + NAD + 4-Trimethylammoniobutanal <-> 2 H+ + NADH + gamma-butyrobetaine | cytosol | 1.2.1.3, 1.1.1.70 | MAHDIM_12250 | -
3,4-Dihydroxyphenylacetaldehyde:NAD+ oxidoreductase | H2O + NAD + Protocatechuatealdehyde <-> 2 H+ + NADH + Homoprotocatechuate | cytosol | 1.2.1.3, 1.1.1.70 | MAHDIM_12250 | -
(S)-Methylmalonate semialdehyde:NAD+ oxidoreductase | H2O + NAD + 3-Oxo-2-methylpropanoate <-> 2 H+ + NADH + Methylmalonate | cytosol | 1.2.1.3, 1.1.1.70 | MAHDIM_12250 | -
Imidazole acetaldehyde:NAD+ oxidoreductase | H2O + NAD + Imidazole acetaldehyde <-> 2 H+ + NADH + 4-Imidazoleacetate | cytosol | 1.2.1.3, 1.1.1.70 | MAHDIM_12250 | -
3alpha,7alpha-Dihydroxy-5beta-cholestan-26-al:NAD+ oxidoreductase | H2O + NAD + 3alpha,7alpha-Dihydroxy-5beta-cholestan-26-al <-> 2 H+ + NADH + 3alpha,7alpha-Dihydroxy-5beta-cholestanate | cytosol | 1.2.1.3, 1.1.1.70 | MAHDIM_12250 | -
3,4-Dihydroxymandelaldehyde:NAD+ oxidoreductase | H2O + NAD + 3,4-Dihydroxymandelaldehyde <-> 2 H+ + NADH + Dihydroxymandelic acid | cytosol | 1.2.1.3, 1.1.1.70 | MAHDIM_12250 | -
3-Methoxy-4-hydroxyphenylglycolaldehyde:NAD+ oxidoreductase | H2O + NAD + 3-Methoxy-4-hydroxyphenylglycolaldehyde <-> 2 H+ + NADH + Vanillylmandelic acid | cytosol | 1.2.1.3, 1.1.1.70 | MAHDIM_12250 | -
5-Hydroxyindoleacetaldehyde:NAD+ oxidoreductase | H2O + NAD + 5-Hydroxyindoleacetaldehyde <-> 2 H+ + NADH + 5-Hydroxyindoleacetate | cytosol | 1.2.1.3, 1.1.1.70 | MAHDIM_12250 | -
N4-Acetylaminobutanal:NAD+ oxidoreductase | H2O + NAD + N4-Acetylaminobutanal <-> 2 H+ + NADH + 4-Acetamidobutanoate | cytosol | 1.2.1.3, 1.1.1.70 | MAHDIM_12250 | -
Chloroacetaldehyde:NAD+ oxidoreductase | H2O + NAD + 2-Chloroethanal <-> 2 H+ + NADH + Chloroacetic acid | cytosol | 1.2.1.3, 1.1.1.70 | MAHDIM_12250 | -
Aldehyde:NAD+ oxidoreductase | H2O + NAD + Perillaldehyde <-> 2 H+ + NADH + Perillic acid | cytosol | 1.2.1.3, 1.1.1.70 | MAHDIM_12250 | -
1-octanal dehydrogenase (NAD+) | H2O + NAD + octanal <-> 2 H+ + NADH + octanoate | cytosol | 1.2.1.3, 1.1.1.70 | MAHDIM_12250 | -
aldehyde dehydrogenase, putative / antiquitin, putative | H2O + NADP + Acetaldehyde -> 2 H+ + NADPH + Acetate | cytosol | 1.2.1.3, 1.1.1.70 | MAHDIM_12250 | -
3-Butyn-1-al:NAD+ oxidoreductase | H2O + NAD + 3-Butyn-1-al <-> 2 H+ + NADH + 3-Butynoate | cytosol | 1.2.1.3, 1.1.1.70 | MAHDIM_12250 | -
ALDEHYDE DEHYDROGENASE | H2O + NAD + 2-Oxopropanal -> 2 H+ + Pyruvate + NADH | cytosol | 1.2.1.3, 1.1.1.70 | MAHDIM_12250 | -